Transport, Inner Membrane in an organism or community that the file does not name (part 2 of 2)
Subsystem of ST32116_grampos_2022gapclosed (jeremymchacon/comets_protocols), a genome-scale metabolic model of an organism or community that the file does not name. It holds 188 reactions and 180 genes.
The model file names no subsystems; reactions are grouped by the subsystem or pathway that their identifiers have in BiGG, VMH, KEGG or MetaCyc, so a group may be only a fragment of its pathway.

reaction | equation | compartment | EC | gene rule | PMID
LCYSTabcpp: L-cysteate transport via ABC system (periplasm) | ATP [cytosol] + H2O [cytosol] + L-Cysteate [periplasm] → ADP [cytosol] + H+ [cytosol] + Phosphate [cytosol] + L-Cysteate [cytosol] | several | - | (G_ST2774274004 and ST2774275175) or (G_ST2774275319 and ST2774276642 and ST2774276643) | -
LEUabcpp: L-leucine transport via ABC system (periplasm) | ATP [cytosol] + H2O [cytosol] + L-Leucine [periplasm] → ADP [cytosol] + H+ [cytosol] + L-Leucine [cytosol] + Phosphate [cytosol] | several | - | (G_ST2774270472 and ST2774271598) or (G_ST2774271725 and ST2774271768) or (G_ST2774275053 and ST2774275689) or (G_ST2774270472 and ST2774271768 and ST2774271769) or (G_ST2774271725 and ST2774271765 and ST2774271768) or (G_ST2774271725 and ST2774271766 and ST2774271768) or (G_ST2774271765 and ST2774271766 and ST2774271768) or (G_ST2774271766 and ST2774271767 and ST2774271768) or (G_ST2774271725 and ST2774271765 and ST2774271766 and ST2774271768) or (G_ST2774271765 and ST2774271766 and ST2774271767 and ST2774271769) | -
MALTHXabcpp: Maltohexaose transport via ABC system (periplasm) | ATP [cytosol] + H2O [cytosol] + Maltohexaose [periplasm] → ADP [cytosol] + H+ [cytosol] + Maltohexaose [cytosol] + Phosphate [cytosol] | several | - | G_ST2774274469 or (G_ST2774271859 and ST2774272042) or (G_ST2774272042 and ST2774274469) or (G_ST2774272042 and ST2774274936) or (G_ST2774272544 and ST2774274574) | -
MELIBt3ipp: Melibiose transport in via antiport (periplasm) | Melibiose [cytosol] + H+ [periplasm] → H+ [cytosol] + Melibiose [periplasm] | several | - | ST2774270395 | -
MEOHtrpp: Methanol reversible transport via diffusion (periplasm) | Methanol [periplasm] ⇌ Methanol [cytosol] | several | - | none (spontaneous) | -
METabcpp: L-methionine transport via ABC system (periplasm) | ATP [cytosol] + H2O [cytosol] + L-Methionine [periplasm] → ADP [cytosol] + H+ [cytosol] + L-Methionine [cytosol] + Phosphate [cytosol] | several | - | (G_ST2774270590 and ST2774271367) or (G_ST2774270592 and ST2774271367) or (G_ST2774271365 and ST2774271367) or (G_ST2774275053 and ST2774275689) or (G_ST2774270590 and ST2774270592 and ST2774271367) or (G_ST2774270590 and ST2774271366 and ST2774271367) or (G_ST2774270592 and ST2774271365 and ST2774271367) or (G_ST2774271365 and ST2774271366 and ST2774271367) | -
MNt2pp: Manganese (Mn+2) transport in via proton symport (periplasm) | H+ [periplasm] + Mn2+ [periplasm] → H+ [cytosol] + Mn2+ [cytosol] | several | - | G_ST2774270487 and ST2774270488 | -
MSO3abcpp: Methanesulfonate transport via ABC system (periplasm) | ATP [cytosol] + H2O [cytosol] + Methanesulfonate [periplasm] → ADP [cytosol] + H+ [cytosol] + Methanesulfonate [cytosol] + Phosphate [cytosol] | several | - | G_ST2774271645 or ST2774272429 or ST2774274005 or (G_ST2774271645 and ST2774274005) or (G_ST2774272429 and ST2774274005) or (G_ST2774274003 and ST2774275176) or (G_ST2774274004 and ST2774275175) or (G_ST2774274005 and ST2774275124) or (G_ST2774271645 and ST2774274005 and ST2774275176) or (G_ST2774275319 and ST2774276642 and ST2774276643) | -
NI2t4pp: Nickel transport out via antiport (periplasm) | Nickel [cytosol] + H+ [periplasm] + Potassium [periplasm] → H+ [cytosol] + Potassium [cytosol] + Nickel [periplasm] | several | - | G_ST2774270224 or ST2774271965 or (G_ST2774270224 and ST2774271965) | -
NO3abcpp: Nitrate transport via ABC system (periplasm) | ATP [cytosol] + H2O [cytosol] + Nitrate [periplasm] → ADP [cytosol] + H+ [cytosol] + Nitrate [cytosol] + Phosphate [cytosol] | several | 3.6.3.26 | G_ST2774274003 and ST2774275318 | -
OAAt2_2pp: Oxaloacetate transport via proton symport 2 H  periplasm | 2 H+ [periplasm] + Oxaloacetate [periplasm] → 2 H+ [cytosol] + Oxaloacetate [cytosol] | several | - | ST2774273833 | -
ORNabcpp: Ornithine transport via ABC system (periplasm) | ATP [cytosol] + H2O [cytosol] + Ornithine [periplasm] → ADP [cytosol] + H+ [cytosol] + Ornithine [cytosol] + Phosphate [cytosol] | several | 3.6.3.21 | ST2774274604 | -
OXFOt4pp: Oxalate:Formate antiporter (periplasm) | Formate [cytosol] + Oxalate [periplasm] ⇌ Oxalate [cytosol] + Formate [periplasm] | several | - | - | -
PA120abcpp: Phosphatidate transport via ABC system (n-C12:0, periplasm) | ATP [cytosol] + H2O [cytosol] + 1,2-didodecanoyl-sn-glycerol 3-phosphate [cytosol] → ADP [cytosol] + H+ [cytosol] + Phosphate [cytosol] + 1,2-didodecanoyl-sn-glycerol 3-phosphate [periplasm] | several | - | G_ST2774270901 or ST2774272260 | -
PA140abcpp: Phosphatidate transport via ABC system (n-C14:0, periplasm) | ATP [cytosol] + H2O [cytosol] + 1,2-ditetradecanoyl-sn-glycerol 3-phosphate [cytosol] → ADP [cytosol] + H+ [cytosol] + Phosphate [cytosol] + 1,2-ditetradecanoyl-sn-glycerol 3-phosphate [periplasm] | several | - | G_ST2774270901 or ST2774272260 | -
PA141abcpp: Phosphatidate transport via ABC system (n-C14:1, periplasm) | ATP [cytosol] + H2O [cytosol] + 1,2-ditetradec-7-enoyl-sn-glycerol 3-phosphate [cytosol] → ADP [cytosol] + H+ [cytosol] + Phosphate [cytosol] + 1,2-ditetradec-7-enoyl-sn-glycerol 3-phosphate [periplasm] | several | - | G_ST2774270901 or ST2774272260 | -
PA160abcpp: Phosphatidate transport via ABC system (n-C16:0, periplasm) | ATP [cytosol] + H2O [cytosol] + 1,2-dihexadecanoyl-sn-glycerol 3-phosphate [cytosol] → ADP [cytosol] + H+ [cytosol] + Phosphate [cytosol] + 1,2-dihexadecanoyl-sn-glycerol 3-phosphate [periplasm] | several | - | G_ST2774270901 or ST2774272260 | -
PA161abcpp: Phosphatidate transport via ABC system (n-C16:1, periplasm) | ATP [cytosol] + H2O [cytosol] + 1,2-dihexadec-9-enoyl-sn-glycerol 3-phosphate [cytosol] → ADP [cytosol] + H+ [cytosol] + Phosphate [cytosol] + 1,2-dihexadec-9-enoyl-sn-glycerol 3-phosphate [periplasm] | several | - | G_ST2774270901 or ST2774272260 | -
PA180abcpp: Phosphatidate transport via ABC system (n-C18:0, periplasm) | ATP [cytosol] + H2O [cytosol] + 1,2-dioctadecanoyl-sn-glycerol 3-phosphate [cytosol] → ADP [cytosol] + H+ [cytosol] + Phosphate [cytosol] + 1,2-dioctadecanoyl-sn-glycerol 3-phosphate [periplasm] | several | - | G_ST2774270901 or ST2774272260 | -
PA181abcpp: Phosphatidate transport via ABC system (n-C18:1, periplasm) | ATP [cytosol] + H2O [cytosol] + 1,2-dioctadec-11-enoyl-sn-glycerol 3-phosphate [cytosol] → ADP [cytosol] + H+ [cytosol] + Phosphate [cytosol] + 1,2-dioctadec-11-enoyl-sn-glycerol 3-phosphate [periplasm] | several | - | G_ST2774270901 or ST2774272260 | -
PACt3: Phenylacetic acid transport via sodium symport MSF | Sodium [periplasm] + Phenylacetic acid [periplasm] ⇌ Sodium [cytosol] + Phenylacetic acid [cytosol] | several | - | - | -
PE120abcpp: Phosphatidylethanolamine transport via ABC system (n-C12:0, periplasm) | ATP [cytosol] + H2O [cytosol] + Phosphatidylethanolamine (didodecanoyl, n-C12:0) [cytosol] → ADP [cytosol] + H+ [cytosol] + Phosphate [cytosol] + Phosphatidylethanolamine (didodecanoyl, n-C12:0) [periplasm] | several | - | G_ST2774270296 or ST2774270901 or ST2774272260 | -
PE140abcpp: Phosphatidylethanolamine transport via ABC system (n-C14:0, periplasm) | ATP [cytosol] + H2O [cytosol] + Phosphatidylethanolamine (ditetradecanoyl, n-C14:0) [cytosol] → ADP [cytosol] + H+ [cytosol] + Phosphate [cytosol] + Phosphatidylethanolamine (ditetradecanoyl, n-C14:0) [periplasm] | several | - | G_ST2774270901 or ST2774272260 | -
PE141abcpp: Phosphatidylethanolamine transport via ABC system (n-C14:1, periplasm) | ATP [cytosol] + H2O [cytosol] + Phosphatidylethanolamine (ditetradec-7-enoyl, n-C14:1) [cytosol] → ADP [cytosol] + H+ [cytosol] + Phosphate [cytosol] + Phosphatidylethanolamine (ditetradec-7-enoyl, n-C14:1) [periplasm] | several | - | G_ST2774270901 or ST2774272260 | -
PE160abcpp: Phosphatidylethanolamine transport via ABC system (n-C16:0, periplasm) | ATP [cytosol] + H2O [cytosol] + Phosphatidylethanolamine (dihexadecanoyl, n-C16:0) [cytosol] → ADP [cytosol] + H+ [cytosol] + Phosphate [cytosol] + Phosphatidylethanolamine (dihexadecanoyl, n-C16:0) [periplasm] | several | - | G_ST2774270296 or ST2774270901 or ST2774272260 | -
PE161abcpp: Phosphatidylethanolamine transport via ABC system (n-C16:1, periplasm) | ATP [cytosol] + H2O [cytosol] + Phosphatidylethanolamine (dihexadec-9enoyl, n-C16:1) [cytosol] → ADP [cytosol] + H+ [cytosol] + Phosphate [cytosol] + Phosphatidylethanolamine (dihexadec-9enoyl, n-C16:1) [periplasm] | several | - | G_ST2774270296 or ST2774270901 or ST2774272260 | -
PE180abcpp: Phosphatidylethanolamine transport via ABC system (n-C18:0, periplasm) | ATP [cytosol] + H2O [cytosol] + Phosphatidylethanolamine (dioctadecanoyl, n-C18:0) [cytosol] → ADP [cytosol] + H+ [cytosol] + Phosphate [cytosol] + Phosphatidylethanolamine (dioctadecanoyl, n-C18:0) [periplasm] | several | - | G_ST2774270296 or ST2774270901 or ST2774272260 | -
PE181abcpp: Phosphatidylethanolamine transport via ABC system (n-C18:1, periplasm) | ATP [cytosol] + H2O [cytosol] + Phosphatidylethanolamine (dioctadec-11-enoyl, n-C18:1) [cytosol] → ADP [cytosol] + H+ [cytosol] + Phosphate [cytosol] + Phosphatidylethanolamine (dioctadec-11-enoyl, n-C18:1) [periplasm] | several | - | G_ST2774270296 or ST2774270901 or ST2774272260 | -
PG120abcpp: Phosphatidylglycerol transport via ABC system (n-C12:0, periplasm) | ATP [cytosol] + H2O [cytosol] + Phosphatidylglycerol (didodecanoyl, n-C12:0) [cytosol] → ADP [cytosol] + H+ [cytosol] + Phosphate [cytosol] + Phosphatidylglycerol (didodecanoyl, n-C12:0) [periplasm] | several | - | G_ST2774270901 or ST2774272260 | -
PG140abcpp: Phosphatidylglycerol transport via ABC system (n-C14:0, periplasm) | ATP [cytosol] + H2O [cytosol] + Phosphatidylglycerol (ditetradecanoyl, n-C14:0) [cytosol] → ADP [cytosol] + H+ [cytosol] + Phosphate [cytosol] + Phosphatidylglycerol (ditetradecanoyl, n-C14:0) [periplasm] | several | - | G_ST2774270901 or ST2774272260 | -
PG141abcpp: Phosphatidylglycerol transport via ABC system (n-C14:1, periplasm) | ATP [cytosol] + H2O [cytosol] + Phosphatidylglycerol (ditetradec-7-enoyl, n-C14:1) [cytosol] → ADP [cytosol] + H+ [cytosol] + Phosphate [cytosol] + Phosphatidylglycerol (ditetradec-7-enoyl, n-C14:1) [periplasm] | several | - | G_ST2774270901 or ST2774272260 | -
PG160abcpp: Phosphatidylglycerol transport via ABC system (n-C16:0, periplasm) | ATP [cytosol] + H2O [cytosol] + Phosphatidylglycerol (dihexadecanoyl, n-C16:0) [cytosol] → ADP [cytosol] + H+ [cytosol] + Phosphate [cytosol] + Phosphatidylglycerol (dihexadecanoyl, n-C16:0) [periplasm] | several | - | G_ST2774270901 or ST2774272260 | -
PG161abcpp: Phosphatidylglycerol transport via ABC system (n-C16:1, periplasm) | ATP [cytosol] + H2O [cytosol] + Phosphatidylglycerol (dihexadec-9-enoyl, n-C16:1) [cytosol] → ADP [cytosol] + H+ [cytosol] + Phosphate [cytosol] + Phosphatidylglycerol (dihexadec-9-enoyl, n-C16:1) [periplasm] | several | - | G_ST2774270901 or ST2774272260 | -
PG180abcpp: Phosphatidylglycerol transport via ABC system (n-C18:0, periplasm) | ATP [cytosol] + H2O [cytosol] + Phosphatidylglycerol (dioctadecanoyl, n-C18:0) [cytosol] → ADP [cytosol] + H+ [cytosol] + Phosphate [cytosol] + Phosphatidylglycerol (dioctadecanoyl, n-C18:0) [periplasm] | several | - | G_ST2774270901 or ST2774272260 | -
PG181abcpp: Phosphatidylglycerol transport via ABC system (n-C18:1, periplasm) | ATP [cytosol] + H2O [cytosol] + Phosphatidylglycerol (dioctadec-11-enoyl, n-C18:1) [cytosol] → ADP [cytosol] + H+ [cytosol] + Phosphate [cytosol] + Phosphatidylglycerol (dioctadec-11-enoyl, n-C18:1) [periplasm] | several | - | G_ST2774270901 or ST2774272260 | -
PGP160abcpp: Phosphatidylglycerophosphate transport via ABC system (n-C16:0, periplasm) | ATP [cytosol] + H2O [cytosol] + Phosphatidylglycerophosphate (dihexadecanoyl, n-C16:0) [cytosol] → ADP [cytosol] + H+ [cytosol] + Phosphate [cytosol] + Phosphatidylglycerophosphate (dihexadecanoyl, n-C16:0) [periplasm] | several | - | G_ST2774270296 or ST2774270901 or ST2774272260 | -
PHEMEabcpp: Protoheme transport via ABC system (periplasm) | ATP [cytosol] + H2O [cytosol] + Protoheme [cytosol] → ADP [cytosol] + H+ [cytosol] + Phosphate [cytosol] + Protoheme [periplasm] | several | 3.6.3.41 | G_ST2774271315 or ST2774271897 or ST2774275647 | -
PPA_1pp: Inorganic diphosphatase (one proton translocation) (periplasm) | H2O [cytosol] + Diphosphate [cytosol] → 2 Phosphate [cytosol] + H+ [periplasm] | several | 3.6.1.1 | ST2774273126 | -
PPAt2pp: H+/Propionate symporter (periplasm) | H+ [periplasm] + Propionate (n-C3:0) [periplasm] → H+ [cytosol] + Propionate (n-C3:0) [cytosol] | several | - | G_ST2774271228 or ST2774275101 | -
PPAt4pp: Na+/Propionate symporter (periplasm) | Sodium [periplasm] + Propionate (n-C3:0) [periplasm] → Sodium [cytosol] + Propionate (n-C3:0) [cytosol] | several | - | G_ST2774271228 or ST2774275101 | -
PROabcpp: L-proline transport via ABC system (periplasm) | ATP [cytosol] + H2O [cytosol] + L-Proline [periplasm] → ADP [cytosol] + H+ [cytosol] + Phosphate [cytosol] + L-Proline [cytosol] | several | - | G_ST2774270042 or ST2774273068 or ST2774273346 or (G_ST2774270042 and ST2774270043) or (G_ST2774270472 and ST2774271598) or (G_ST2774273067 and ST2774273068) or (G_ST2774275053 and ST2774275689) | -
PROGLYabcpp: L-Prolinylglycine (Pro-Gly) transport via ABC system (periplasm) | ATP [cytosol] + H2O [cytosol] + L-Prolinylglycine [periplasm] → ADP [cytosol] + H+ [cytosol] + Phosphate [cytosol] + L-Prolinylglycine [cytosol] | several | - | (G_ST2774274463 and ST2774274464) or (G_ST2774274456 and ST2774274461 and ST2774274464 and ST2774274784) or (G_ST2774274456 and ST2774274464 and ST2774274784 and ST2774274786) or (G_ST2774271453 and ST2774274456 and ST2774274464 and ST2774274784 and ST2774274786) or (G_ST2774274456 and ST2774274464 and ST2774274784 and ST2774274786 and ST2774275214) | -
PTRCabcpp: Putrescine transport via ABC system (periplasm) | ATP [cytosol] + H2O [cytosol] + Putrescine [periplasm] → ADP [cytosol] + H+ [cytosol] + Phosphate [cytosol] + Putrescine [cytosol] | several | 3.6.3.31 | G_ST2774270688 or ST2774272544 or ST2774274960 or (G_ST2774270688 and ST2774272542) or (G_ST2774274960 and ST2774274961) or (G_ST2774272543 and ST2774274960 and ST2774274961) or (G_ST2774274945 and ST2774274960 and ST2774274961) or (G_ST2774274948 and ST2774274960 and ST2774274961) or (G_ST2774274959 and ST2774274960 and ST2774274961 and ST2774274962) | -
PTRCt2pp: Putrescine transport in via proton symport | H+ [periplasm] + Putrescine [periplasm] → H+ [cytosol] + Putrescine [cytosol] | several | - | ST2774274417 | -
PYRt4pp: Pyruvate transport via sodium symport | Sodium [periplasm] + Pyruvate [periplasm] → Sodium [cytosol] + Pyruvate [cytosol] | several | - | G_ST2774271228 or ST2774275101 | -
RIBabcpp: D-ribose transport via ABC system (periplasm) | ATP [cytosol] + H2O [cytosol] + D-Ribose [periplasm] → ADP [cytosol] + H+ [cytosol] + Phosphate [cytosol] + D-Ribose [cytosol] | several | 3.6.3.17 | G_ST2774274233 or ST2774274234 or ST2774276041 or (G_ST2774275445 and ST2774276041) or (G_ST2774276047 and ST2774276048) or (G_ST2774276048 and ST2774276049) or (G_ST2774270660 and ST2774272045 and ST2774274233) or (G_ST2774276046 and ST2774276047 and ST2774276048) or (G_ST2774276046 and ST2774276047 and ST2774276049) or (G_ST2774276046 and ST2774276048 and ST2774276049) or (G_ST2774276047 and ST2774276048 and ST2774276049) or (G_ST2774275234 and ST2774276046 and ST2774276047 and ST2774276049) or (G_ST2774276046 and ST2774276047 and ST2774276048 and ST2774276049) | -
SALCHS4abcpp: Salmochelin S4 transport via ABC system periplasm | ATP [cytosol] + H2O [cytosol] + Salmochelin-S4 [cytosol] → ADP [cytosol] + H+ [cytosol] + Phosphate [cytosol] + Salmochelin-S4 [periplasm] | several | - | ST2774272468 | -
SALCptspp: Salicin transport via PEPPyr  periplasm | Phosphoenolpyruvate [cytosol] + Salicin [periplasm] → Pyruvate [cytosol] + Salicin 6-phosphate [cytosol] | several | - | ST2774270795 | -
SKMt2pp: Shikimate transport in via proton symport (periplasm) | H+ [periplasm] + Shikimate [periplasm] → H+ [cytosol] + Shikimate [cytosol] | several | - | ST2774270588 | -
SO3abcpp: Sulfite transport via ABC system (periplasm) | ATP [cytosol] + H2O [cytosol] + Sulfite [periplasm] → ADP [cytosol] + H+ [cytosol] + Phosphate [cytosol] + Sulfite [cytosol] | several | - | ST2774270688 | -
SULFACabcpp: Sulfoacetate transport via ABC system (periplasm) | ATP [cytosol] + H2O [cytosol] + Sulfoacetate [periplasm] → ADP [cytosol] + H+ [cytosol] + Phosphate [cytosol] + Sulfoacetate [cytosol] | several | - | G_ST2774271645 or ST2774272429 or ST2774274005 or (G_ST2774271645 and ST2774274005) or (G_ST2774272429 and ST2774274005) or (G_ST2774274004 and ST2774275175) or (G_ST2774271645 and ST2774274005 and ST2774275176) or (G_ST2774275319 and ST2774276642 and ST2774276643) | -
TARTRDtpp: D Tartrate facilitated transport periplasm | D-tartrate [periplasm] ⇌ D-tartrate [cytosol] | several | - | - | -
TAURabcpp: Taurine transport via ABC system (periplasm) | ATP [cytosol] + H2O [cytosol] + Taurine [periplasm] → ADP [cytosol] + H+ [cytosol] + Phosphate [cytosol] + Taurine [cytosol] | several | 3.6.3.36 | G_ST2774274003 or (G_ST2774274003 and ST2774274004) or (G_ST2774274003 and ST2774275176) or (G_ST2774274004 and ST2774275175) or (G_ST2774274005 and ST2774275124) or (G_ST2774275319 and ST2774276642 and ST2774276643) | -
UHBZ1t_pp: UHBZ1t LPAREN pp RPAREN | H+ [periplasm] + 4-Hydroxybenzoate [periplasm] ⇌ 4-Hydroxybenzoate [cytosol] + H+ [cytosol] | several | - | ST2774276646 | -
URAt2pp: Uracil transport in via proton symport (periplasm) | H+ [periplasm] + Uracil [periplasm] → H+ [cytosol] + Uracil [cytosol] | several | - | ST2774271216 | -
UREAtpp: Urea transport via facilitate diffusion (periplasm) | Urea [periplasm] ⇌ Urea [cytosol] | several | - | ST2774276131 | -
URIt2pp: Uridine transport in via proton symport (periplasm) | H+ [periplasm] + Uridine [periplasm] ⇌ H+ [cytosol] + Uridine [cytosol] | several | - | - | -
VALabcpp: L-valine transport via ABC system (periplasm) | ATP [cytosol] + H2O [cytosol] + L-Valine [periplasm] → ADP [cytosol] + H+ [cytosol] + Phosphate [cytosol] + L-Valine [cytosol] | several | - | (G_ST2774275053 and ST2774275689) or (G_ST2774270472 and ST2774271768 and ST2774271769) or (G_ST2774271725 and ST2774271765 and ST2774271768) or (G_ST2774271765 and ST2774271766 and ST2774271768) or (G_ST2774271766 and ST2774271767 and ST2774271768) or (G_ST2774271725 and ST2774271765 and ST2774271766 and ST2774271768) or (G_ST2774271765 and ST2774271766 and ST2774271767 and ST2774271769) | -
VALt2rpp: L-valine reversible transport via proton symport (periplasm) | H+ [periplasm] + L-Valine [periplasm] ⇌ H+ [cytosol] + L-Valine [cytosol] | several | - | ST2774275036 | -
XTSNt2rpp: Xanthosine transport via proton symport (periplasm) | H+ [periplasm] + Xanthosine [periplasm] ⇌ H+ [cytosol] + Xanthosine [cytosol] | several | - | - | -
XYLabcpp: D-xylose transport via ABC system (periplasm) | ATP [cytosol] + H2O [cytosol] + D-Xylose [periplasm] → ADP [cytosol] + H+ [cytosol] + Phosphate [cytosol] + D-Xylose [cytosol] | several | - | (G_ST2774275233 and ST2774276042) or (G_ST2774276041 and ST2774276042) or (G_ST2774275233 and ST2774276041 and ST2774276042) | -
XYLt2pp: D-xylose transport in via proton symport (periplasm) | H+ [periplasm] + D-Xylose [periplasm] → H+ [cytosol] + D-Xylose [cytosol] | several | - | ST2774270111 | -
ZN2t4pp: Zinc transport out via antiport (periplasm) | Zinc [cytosol] + H+ [periplasm] + Potassium [periplasm] → H+ [cytosol] + Potassium [cytosol] + Zinc [periplasm] | several | - | G_ST2774270224 or ST2774271965 or (G_ST2774270224 and ST2774271965) | -
4HOXPACt2pp_1: 4 hydroxyphenylacetate transport in via proton symport periplasm | H+ [periplasm] + 4 Hydroxyphenylacetic acid C8H8O3 [periplasm] → H+ [cytosol] + 4 Hydroxyphenylacetic acid C8H8O3 [cytosol] | several | - | - | -
ARBabcpp: L-arabinose transport via ABC system (periplasm) | ATP [cytosol] + H2O [cytosol] + L-Arabinose [periplasm] → ADP [cytosol] + L-Arabinose [cytosol] + H+ [cytosol] + Phosphate [cytosol] | several | 3.6.3.17 | ST2774270659 | -
ARBt2rpp: L-arabinose transport via proton symport (periplasm) | L-Arabinose [periplasm] + H+ [periplasm] ⇌ L-Arabinose [cytosol] + H+ [cytosol] | several | - | ST2774276508 | -
ARBt3ipp: L-arabinose transport via proton antiport (periplasm) | L-Arabinose [cytosol] + H+ [periplasm] → H+ [cytosol] + L-Arabinose [periplasm] | several | - | ST2774270395 | -
ARGabcpp: L-arginine transport via ABC system (periplasm) | ATP [cytosol] + H2O [cytosol] + L-Arginine [periplasm] → ADP [cytosol] + L-Arginine [cytosol] + H+ [cytosol] + Phosphate [cytosol] | several | 3.6.3.21 | G_ST2774274604 or ST2774275597 or (G_ST2774270202 and ST2774275311) or (G_ST2774270202 and ST2774275597) or (G_ST2774274603 and ST2774274604) or (G_ST2774275053 and ST2774275689) | -
ARGAGMt7pp: Arginine/agmatine antiport (periplasm) | Agmatine [cytosol] + L-Arginine [periplasm] ⇌ L-Arginine [cytosol] + Agmatine [periplasm] | several | - | ST2774275562 | -
ARGt3pp: L-arginine transport out via proton antiport (cytoplasm to periplasm) | L-Arginine [cytosol] + H+ [periplasm] → H+ [cytosol] + L-Arginine [periplasm] | several | - | ST2774275738 | -
CYSabc2pp: L-cysteine export via ABC system (cytoplasm to periplasm) | ATP [cytosol] + L-Cysteine [cytosol] + H2O [cytosol] → ADP [cytosol] + H+ [cytosol] + Phosphate [cytosol] + L-Cysteine [periplasm] | several | 3.6.3.21 | ST2774276265 | -
CYSabcpp: L-cysteine uptake via ABC system (periplasm) | ATP [cytosol] + H2O [cytosol] + L-Cysteine [periplasm] → ADP [cytosol] + L-Cysteine [cytosol] + H+ [cytosol] + Phosphate [cytosol] | several | 3.6.3.21 | G_ST2774270200 and ST2774270202 and ST2774274603 | -
CYStpp: L-cysteine export via facilitated transport | L-Cysteine [cytosol] → L-Cysteine [periplasm] | several | - | ST2774272462 | -
DARBt2rpp: D-arabinose transport via proton symport (periplasm) | H+ [periplasm] + D Arabinose [periplasm] → H+ [cytosol] + D Arabinose [cytosol] | several | - | ST2774276508 | -
DARBt3ipp: D-arabinose transport via proton antiport (periplasm) | H+ [periplasm] + D Arabinose [cytosol] → H+ [cytosol] + D Arabinose [periplasm] | several | - | G_ST2774270395 or ST2774273687 | -
FE2Gabcpp: Iron (II) transport via ABC system (GTP) (periplasm) | GTP [cytosol] + H2O [cytosol] + Fe2+ [periplasm] → Fe2+ [cytosol] + GDP [cytosol] + H+ [cytosol] + Phosphate [cytosol] | several | - | ST2774272351 | -
FE2t4pp: Iron(II) transport out via antiport (periplasm) | Fe2+ [cytosol] + H+ [periplasm] + Potassium [periplasm] → H+ [cytosol] + Potassium [cytosol] + Fe2+ [periplasm] | several | - | G_ST2774270224 or ST2774271965 or (G_ST2774270224 and ST2774271965) | -
GTHRDabc2pp: Glutathione export via ABC system (cytoplasm to periplasm) | ATP [cytosol] + Reduced glutathione [cytosol] + H2O [cytosol] → ADP [cytosol] + H+ [cytosol] + Phosphate [cytosol] + Reduced glutathione [periplasm] | several | - | G_ST2774270492 or ST2774276265 | -
GTHRDabcpp: Reduced glutathione via ABC system (periplasm) | ATP [cytosol] + H2O [cytosol] + Reduced glutathione [periplasm] → ADP [cytosol] + Reduced glutathione [cytosol] + H+ [cytosol] + Phosphate [cytosol] | several | - | (G_ST2774274454 and ST2774274455 and ST2774275218) or (G_ST2774274454 and ST2774274458 and ST2774275218) or (G_ST2774274454 and ST2774274455 and ST2774274458 and ST2774275218) | -
LYSabcpp: L-lysine transport via ABC system (periplasm) | ATP [cytosol] + H2O [cytosol] + L-Lysine [periplasm] → ADP [cytosol] + H+ [cytosol] + L-Lysine [cytosol] + Phosphate [cytosol] | several | 3.6.3.21 | G_ST2774274604 or ST2774275053 or (G_ST2774274603 and ST2774274604) or (G_ST2774274604 and ST2774275050) | -
LYSt3pp: L-lysine transport out via proton antiport (cytoplasm to periplasm) | L-Lysine [cytosol] + H+ [periplasm] → H+ [cytosol] + L-Lysine [periplasm] | several | - | G_ST2774269965 or ST2774275738 | -
SPMDabcpp: Spermidine transport via ABC system (periplasm) | ATP [cytosol] + H2O [cytosol] + Spermidine [periplasm] → ADP [cytosol] + H+ [cytosol] + Phosphate [cytosol] + Spermidine [cytosol] | several | 3.6.3.31 | G_ST2774270688 or ST2774274960 or (G_ST2774270688 and ST2774272542) or (G_ST2774274959 and ST2774274960 and ST2774274961 and ST2774274962) | -
SPMDt3pp: Spermidine transport out via proton antiport (periplasm) | Spermidine [cytosol] + H+ [periplasm] → H+ [cytosol] + Spermidine [periplasm] | several | - | G_ST2774271684 and ST2774274553 | -
THRabcpp: L-threonine transport via ABC system (periplasm) | ATP [cytosol] + H2O [cytosol] + L-Threonine [periplasm] → ADP [cytosol] + H+ [cytosol] + Phosphate [cytosol] + L-Threonine [cytosol] | several | - | (G_ST2774271725 and ST2774271765 and ST2774271768) or (G_ST2774271765 and ST2774271766 and ST2774271768) or (G_ST2774271766 and ST2774271767 and ST2774271768) or (G_ST2774271725 and ST2774271765 and ST2774271766 and ST2774271768) | -
THRt2pp: L-threonine efflux transport via proton antiport (periplasm) | L-Threonine [cytosol] + H+ [periplasm] → H+ [cytosol] + L-Threonine [periplasm] | several | - | G_ST2774273656 or ST2774273833 | -